SRR9222242.asm1 (Gibbons-Lab/2021_microbiome_course_data), a genome-scale metabolic model of an organism or community that the file does not name: subsystems with one or two reactions
The model file names no subsystems; reactions are grouped by the subsystem or pathway that their identifiers have in BiGG, VMH, KEGG or MetaCyc, so a group may be only a fragment of its pathway.

Central Metabolism
- 3-Hydroxypropanal + H+ + NADH <=> 1,3-Propanediol + NAD+ in the cytosol. 1,3-propanediol dehydrogenase (EC 1.1.1.202), encoded by k141_36_3.
- ATP + Phosphate + Pyruvate => AMP + H+ + Phosphoenolpyruvate + Diphosphate in the cytosol. Pyruvate,phosphate dikinase. (EC 2.7.9.1), encoded by k141_113_25.

Pantothenate and CoA biosynthesis
- 2-Dehydropantoate <=> 3-Methyl-2-oxobutanoate + Formaldehyde in the cytosol. 2-dehydropantoate formaldehyde-lyase (3-methyl-2-oxobutanoate-forming) (EC 2.1.2.11, 4.1.2.12), no gene assigned.
- H+ + N-Pantothenoylcysteine <=> CO2 + Pantetheine in the cytosol. PNCDC_1, no gene assigned.

Urea cycle and metabolism of amino groups
- 4-Aminobutanal + H2O + NADP+ <=> 4-Aminobutanoate + 2 H+ + NADPH in the cytosol. 4-Aminobutyraldehyde:NAD+ oxidoreductase (EC 1.2.1.3), encoded by k141_113_24.

Aminosugars metabolism
- N-Acetyl-D-glucosamine 6-phosphate <=> N-Acetyl-D-glucosamine 1-phosphate in the cytosol. Phosphoacetylglucosamine mutase (EC 5.4.2.3), encoded by k141_113_10.

Lipids
- 2 2-Methylbutanoyl-CoA + O2 => 2 Trans-2-Methylbut-2-enoyl-CoA + 2 H2O in the cytosol. Acyl CoA dehydrogenase  2 methylbutnoyl CoA (EC 1.3.99.2), no gene assigned.
- Acetyl-CoA + 17 H+ + 6 Malonyl CoA + 12 NADPH => 6 CO2 + 7 CoA + 5 H2O + 12 NADP+ + Tetradecanoate (n-C14:0) in the cytosol. B-ketoacyl synthetase (n-C14:0) (EC 2.3.1.41), encoded by (k141_98_11 and k141_98_14 and k141_98_15 and k141_98_16) or (k141_98_11 and k141_98_14 and k141_98_15 and k141_98_16 and k141_98_18).

Riboflavin metabolism
- FMN C17H19N4O9P + H2O => Phosphate + Riboflavin C17H20N4O6 in the cytosol. Acid phosphatase (FMN) (EC 3.1.3.102, 3.1.3.2), encoded by k141_107_231 or k141_4_34 or k141_98_171.

Selenoamino acid metabolism
- O-Acetyl-L-serine + Selenide => Acetate + Selenocysteine in the cytosol. O3-Acetyl-L-serine acetate-lyase (adding hydrogen sulfide), cytosol (EC 2.5.1.47), encoded by k141_79_211.
- NADPH + Selenocysteine => L-Alanine + NADP+ + Selenide in the cytosol. Selenocysteine lyase (nadph), encoded by k141_79_39.

Alternate Carbon, Butanediol Metabolism
- R Acetoin + CoA + NAD+ => Acetaldehyde + Acetyl-CoA + H+ + NADH in the cytosol. Acetoin dehydrogenase, encoded by (k141_104_18 and k141_104_19) or (k141_104_18 and k141_104_19 and k141_104_20 and k141_107_210).

Pyruvate Met
- Acetyl phosphate + H2O => Acetate + H+ + Phosphate in the cytosol. Acylphosphatase (2) (EC 3.6.1.7), encoded by k141_79_114.

Vitamins & Cofactor Biosynthesis
- Adenosyl cobinamide + H2O <=> Adenosyl-cobyric acid + 1-Aminopropan-2-ol in the cytosol. MNXR85327 (EC 3.5.1.90), encoded by k141_95_11.

Coenzymes and prosthetic groups
- 5-amino-1-(5-phospho-D-ribosyl)imidazole + H2O => 4-Amino-5-hydroxymethyl-2-methylpyrimidine + Glycolaldehyde + 0.5 O2 + Phosphate in the cytosol. 4 amino 5 hydroxymethyl 2 methylpyrimidine synthetase, encoded by k141_107_16.
- Fe2+ + Protoporphyrin => 2 H+ + Protoheme in the cytosol. Heme B synthesis reaction (EC 4.99.1.1), encoded by k141_107_148.

Amino acid metabolism: Cysteine and Methionine metabolism
- O Acetyl L homoserine + Hydrogen sulfide => Acetate + L-Homocysteine + H+ in the cytosol. O-aceytlhomoserine thiol lyase, encoded by k141_107_173.

IMP Biosynthesis
- 5-amino-1-(5-phospho-D-ribosyl)imidazole + CO2 <=> 5-amino-1-(5-phospho-D-ribosyl)imidazole-4-carboxylate + H+ in the cytosol. Phosphoribosylaminoimidazole carboxylase (EC 4.1.1.21), encoded by k141_108_19 or k141_108_20 or (k141_108_19 and k141_108_20).

Sulfur metabolism
- Adenosine 5'-phosphosulfate + Reduced thioredoxin => AMP + 2 H+ + Sulfite + Oxidized thioredoxin in the cytosol. Adenosine 5'-phosphosulfate reductase; (EC 1.8.4.10), encoded by k141_17_89.
- Methanethiol + 3 H2O + 3 NADP+ <=> 4 H+ + Methanesulfonate + 3 NADPH in the cytosol. Metanesulfonate reductase  NADPH2 (EC 1.8.2.2), no gene assigned.

Pentose and glucuronate interconversions
- L-Arabinose + H+ + NADPH => L Arabinitol + NADP+ in the cytosol. Arabinose reductase (EC 1.1.1.2, 1.1.1.21), encoded by k141_74_21.

Alternate Carbon and Nitrogen source, Amines and Polyamines Metabolism
- Betaine aldehyde + H2O + NADP+ => Glycine betaine + 2 H+ + NADPH in the cytosol. Betaine-aldehyde dehydrogenase (EC 1.2.1.8), encoded by k141_113_24.

Cell Envelope Biosynthesis, Cellulose Metabolism
- H2O [cytosol] + 4 UDPglucose [cytosol] => Cellulose (n=4 repeating units) [periplasm] + 4 H+ [cytosol] + 4 UDP [cytosol]. Cellulose synthase  UDP forming, no gene assigned.

Other Amino Acid Metabolism
- Choline + NAD+ => Betaine aldehyde + H+ + NADH in the cytosol. Choline dehydrogenase (EC 1.1.1.1), encoded by k141_36_3.

Other function
- Choline + FAD => Betaine aldehyde + FADH2 in the cytosol. Choline dehydrogenase  FAD dependent (EC 1.1.99.1), encoded by k141_74_38.

Membrane bioenergetics
- 2 H+ [cytosol] + Menaquinol 7 [cytosol] + 0.5 O2 [cytosol] => H2O [cytosol] + 2 H+ [extracellular space] + Menaquinone 7 [cytosol]. Menaquinol oxidase  71 protons, encoded by k141_17_10.

Alternate Carbon and Nitrogen source, D Amino acids Metabolism
- FAD + H2O + D-Methionine => 2-keto-4-methylthiobutyrate + FADH2 + Ammonium in the cytosol. D Amino acid dehydrogenase  D met, no gene assigned.

Pyrimidine catabolism
- 5,6-dihydrouracil + NADP+ <=> H+ + NADPH + Uracil in the cytosol. Dihydrouracil dehydrogenase (NADP) (EC 1.3.1.2), encoded by k141_107_162.
- N-Carbamoyl-beta-alanine + H2O + 2 H+ => Beta-Alanine + CO2 + Ammonium in the cytosol. B-ureidopropionase (EC 3.5.1.6), no gene assigned.

Methionine Salvage
- 2,3-diketo-5-methylthio-1-phosphopentane + H2O => 1,2-Dihydroxy-5-(methylthio)pent-1-en-3-one + Phosphate in the cytosol. Enolase-phosphatase E1 (EC 3.1.3.77), no gene assigned.

Fatty Acid Degradation
- ATP + CoA + Tetradecanoate (n-C14:0) => AMP + Diphosphate + Tetradecanoyl-CoA (n-C14:0CoA) in the cytosol. Fatty acid  CoA ligase  tetradecanoate, encoded by k141_107_29.

Methane metabolism
- Formate + NAD+ => CO2 + NADH in the cytosol. Formate dehydrogenase (EC 1.2.1.2), encoded by k141_29_14.

Cholesterol metabolism
- Farnesyl diphosphate + Isopentenyl diphosphate => Geranylgeranyl diphosphate + Diphosphate in the cytosol. Farnesyltranstransferase (EC 2.5.1.29), encoded by k141_69_40 or k141_79_66.
- Acetoacetyl-CoA + Acetyl-CoA + H2O => CoA + H+ + Hydroxymethylglutaryl CoA in the cytosol. Hydroxymethylglutaryl CoA synthase (EC 2.3.3.10), encoded by k141_20_21.

Vitamin B12 and protoheme metabolism
- Adenosyl cobinamide + GTP <=> Adenosyl cobinamide phosphate + GDP + H+ in the cytosol. GDOCBIK, no gene assigned.

Glyoxylate Metabolism
- 2 Glyoxylate + H+ => 2-Hydroxy-3-oxopropanoate + CO2 in the cytosol. Glyoxalate carboligase (EC 4.1.1.47), encoded by k141_107_125.
- ATP + (R)-Glycerate => 3-Phospho-D-glycerate + ADP + H+ in the cytosol. Glycerate kinase (EC 2.7.1.31), encoded by k141_12_34.

Photorespiration/Glyoxylate Degredation
- Glyoxylate + H+ + NADH + Ammonium => Glycine + H2O + NAD+ in the cytosol. Gylcine dehydrogenase (deamidating), encoded by k141_112_61.

Calvin cycle/Pentose phosphate pathway
- (R)-S-Lactoylglutathione <=> Reduced glutathione + Methylglyoxal in the cytosol. Glyoxalase I; Ni-dependent (EC 4.4.1.5), no gene assigned.

Glutathione metabolism
- 2 Reduced glutathione + Hydrogen peroxide => Oxidized glutathione + 2 H2O in the extracellular space. Glutathione peroxidase (EC 1.11.1.9), encoded by k141_97_73.
- 2 Reduced glutathione + Hydrogen peroxide => Oxidized glutathione + 2 H2O in the cytosol. Glutathione peridoxase (EC 1.11.1.9), encoded by k141_39_2 or k141_97_73.

Phenylacetyl-CoA pathway
- (3S)-3-Hydroxyadipyl-CoA => Hydrogen + 3-Oxoadipyl-CoA in the cytosol. 3-hydroxyadipyl-CoA dehydrogenase, encoded by k141_98_9.

Sulfite metabolism
- Mercaptopyruvate + Sulfite => Pyruvate + Thiosulfate in the cytosol. 3-Mercaptopyruvate:Cyanide Sulfurtransferase, no gene assigned.

Citrate cycle (TCA cycle)
- Isocitrate + NAD+ <=> 2-Oxoglutarate + CO2 + NADH in the cytosol. Isocitrate dehydrogenase (NAD) (EC 1.1.1.286, 1.1.1.41), encoded by k141_113_27.

Stickland Reaction
- (S)-3-Methyl-2-oxopentanoate + L-Glutamate <=> 2-Oxoglutarate + L-Isoleucine in the cytosol. Branched-chain-amino-acid transaminase, encoded by k141_20_35.

Fatty acid elongation
- Acetyl-CoA + 20 H+ + 7 Malonyl CoA + 14 NADPH => 7 CO2 + 8 CoA + 6 H2O + Hexadecanoate (n-C16:0) + 14 NADP+ in the cytosol. B-ketoacyl synthetase (palmitate, n-C16:0) (EC 2.3.1.41, 2.3.1.85), encoded by (k141_98_11 and k141_98_16) or (k141_98_14 and k141_98_15 and k141_98_16) or (k141_98_11 and k141_98_14 and k141_98_15 and k141_98_16 and k141_98_18).

Membrane Metabolism
- ATP + (R)-3-Hydroxybutanoate + 2 L-Lysine + 2 NADP+ + 3.5 O2 + Octanoyl-CoA (n-C8:0CoA) + Salicylate + L-Serine => ADP + Carboxymycobactin T (R=8 carbon, final carbon is carboxyl group) + CO2 + CoA + 5 H2O + 2 H+ + 2 NADPH + Phosphate in the cytosol. MCBTS3, encoded by k141_107_29.

Mannitol Metabolism
- D-Mannitol + NAD+ => D-Fructose + H+ + NADH in the cytosol. Mannitol dehydrogenase (fructose) (EC 1.1.1.11, 1.1.1.67), encoded by k141_107_133.
- D-Mannitol + NAD+ <=> H+ + D-Mannose + NADH in the cytosol. Mannitol dehydrogenase (EC 1.1.1.255), encoded by k141_107_133.

Cofactor biosynthesis: Folate biosynthesis
- 2 H+ + 5,10-Methylenetetrahydrofolate + NADPH => 5-Methyltetrahydrofolate + NADP+ in the cytosol. 5, 10 methylenetetrahydrofolate reductase NADPH (EC 1.5.1.20), encoded by k141_107_37.

Nicotinate and nicotinamide metabolism
- H+ + Nicotinate + 5-Phospho-alpha-D-ribose 1-diphosphate <=> Nicotinate D-ribonucleotide + Diphosphate in the cytosol. NAPRTase (rev) (EC 2.4.2.11), encoded by k141_79_97.
- L-Aspartate + NAD+ => 2 H+ + Iminoaspartate + NADH in the cytosol. L-aspartate oxidase (EC 1.4.1.21), no gene assigned.

Other
- H+ + Ammonia <=> Ammonium in the cytosol. Ammomnium proton dissociation, spontaneous (no gene).

Biomass and maintenance functions
- ATP + H2O => ADP + H+ + Phosphate in the cytosol. Nucleoside-triphosphatase (ATP) (EC 3.6.1.15, 3.6.1.3, 3.6.1.5, 3.6.1.8, 3.6.3.1, 3.6.3.10, 3.6.3.11, 3.6.3.12, 3.6.3.14, 3.6.3.15, 3.6.3.16, 3.6.3.17, 3.6.3.18, 3.6.3.19, 3.6.3.2, 3.6.3.20, 3.6.3.21, 3.6.3.22, 3.6.3.23, 3.6.3.24, 3.6.3.25, 3.6.3.26, 3.6.3.27, 3.6.3.28, 3.6.3.29, 3.6.3.3, 3.6.3.30, 3.6.3.31, 3.6.3.32, 3.6.3.33, 3.6.3.34, 3.6.3.35, 3.6.3.36, 3.6.3.37, 3.6.3.38, 3.6.3.39, 3.6.3.4, 3.6.3.40, 3.6.3.41, 3.6.3.42, 3.6.3.43, 3.6.3.44, 3.6.3.46, 3.6.3.47, 3.6.3.48, 3.6.3.49, 3.6.3.5, 3.6.3.50, 3.6.3.51, 3.6.3.52, 3.6.3.53, 3.6.3.54, 3.6.3.6, 3.6.3.7, 3.6.3.8, 3.6.3.9, 3.6.4.1, 3.6.4.10, 3.6.4.11, 3.6.4.12, 3.6.4.13, 3.6.4.2, 3.6.4.3, 3.6.4.4, 3.6.4.5, 3.6.4.6, 3.6.4.7, 3.6.4.8, 3.6.4.9), encoded by k141_17_84 or k141_39_41.
- ATP + H2O => ADP + H+ + Phosphate in the cytosol. ATP maintenance requirement (EC 3.6.1.15, 3.6.1.3, 3.6.1.5), no gene assigned.

ORN transport
- ATP [cytosol] + H2O [cytosol] + Ornithine [extracellular space] => ADP [cytosol] + H+ [cytosol] + Ornithine [cytosol] + Phosphate [cytosol]. Ornithine transport via ABC system (EC 3.6.3.21), encoded by k141_28_18.

Vitamin B6 metabolism
- 2-Oxoglutarate + Pyridoxamine 5'-phosphate => D-Glutamate + Pyridoxal 5'-phosphate in the cytosol. P52O, no gene assigned.

TCA cycle
- ATP + Bicarbonate + Pyruvate => ADP + H+ + Oxaloacetate + Phosphate in the cytosol. Pyruvate carboxylase (EC 6.4.1.1), encoded by k141_98_17 or k141_98_19.
- Dihydrolipoamide + NAD+ => H+ + Lipoamide + NADH in the cytosol. Pyruvate dehydrogenase (dihydrolipoamide dehydrogenase) reversible (EC 1.8.1.4), encoded by k141_104_17 or k141_107_210 or k141_112_65.

Glycolysis
- CoA + FMN C17H19N4O9P + H+ + Pyruvate => Acetyl-CoA + CO2 + Reduced FMN in the cytosol. PDH2, no gene assigned.

Gluconeogenesis
- H+ + Lipoamide + Pyruvate => S-Acetyldihydrolipoamide + CO2 in the cytosol. Pyruvate dehydrogenase (lipoamide) (EC 1.2.4.1), encoded by k141_104_20 or k141_107_212 or (k141_104_20 and k141_107_210).
- S-Acetyldihydrolipoamide + CoA <=> Acetyl-CoA + Dihydrolipoamide in the cytosol. Pyruvate dehydrogenase (dihydrolipoamide) reversible (EC 2.3.1.12, 2.3.1.168), encoded by k141_104_20.

Pyruvate metabolism/TCA Reactions
- Bicarbonate + Phosphoenolpyruvate => Oxaloacetate + Phosphate in the cytosol. Phosphoenolpyruvate carboxylase, encoded by k141_113_54.

CoA Biosynthesis
- D-4'-Phosphopantothenate + ATP + L-Cysteine => N-((R)-4-Phosphopantothenoyl)-L-cysteine + AMP + H+ + Diphosphate in the cytosol. 4'-Phosphopantothenate:L-cysteine ligase (EC 6.3.2.5), encoded by k141_107_40.

Translation
- Alpha-D-Ribose 5-phosphate + Uracil => H2O + Pseudouridine 5 phosphate in the cytosol. Pseudouridylate synthase, encoded by k141_112_31 or k141_98_160.

Raffinose Metabolism
- H2O + Raffinose => D-Fructose + Melibiose in the cytosol. Raffinose hydrolyzing enzyme (EC 3.2.1.26), encoded by k141_17_25 or k141_97_20.

Alternate Carbon source
- H2O + Raffinose => D-Fructose + Melibiose in the periplasm. Raffinose hydrolase (EC 3.2.1.26), encoded by k141_97_20.

ROS Detoxification
- 2 H+ + 2 Superoxide anion => Hydrogen peroxide + O2 in the cytosol. Superoxide dismutase (EC 1.15.1.1), encoded by k141_113_52.
- 2 Hydrogen peroxide => 2 H2O + O2 in the cytosol. Catalase (EC 1.11.1.21, 1.11.1.6), no gene assigned.

Oxidoreduction of electron transfer metabolites
- H+ + NADPH + Succinyl-CoA <=> CoA + NADP+ + Succinic semialdehyde in the cytosol. Succinyl-coA reductase (NADPH) (EC 1.2.1.76), encoded by k141_113_24 or k141_36_3.

Phosphate and sulfur
- 3 H2O + Hydrogen sulfide + 3 NADP+ <=> 5 H+ + 3 NADPH + Sulfite in the cytosol. Sulfite reductase  NADPH2 (EC 1.8.1.2), no gene assigned.

Thiamine metabolism
- ATP + Thiamin => AMP + H+ + Thiamine diphosphate in the cytosol. Thiamine diphosphokinase (EC 2.7.6.2), encoded by k141_17_82.

Tryptophan metabolism
- 2-Oxoglutarate + L-Tryptophan <=> L-Glutamate + Indolepyruvate in the cytosol. Tryptophan transaminase (EC 2.6.1.27), encoded by k141_107_58 or k141_108_31.

Aminosugar metabolism
- H2O + UDP-N-acetyl-D-glucosamine <=> N-Acetyl-D-mannosamine + H+ + UDP in the cytosol. UDP-N-acetyl-D-glucosamine 2-epimerase (Hydrolysis) (EC 3.2.1.183, 5.1.3.14, 5.1.3.7), encoded by k141_113_46 or k141_55_3 or k141_61_2.
- UDP-N-acetyl-D-glucosamine <=> UDP-N-acetyl-D-galactosamine in the cytosol. UDP-N-acetylglucosamine 4-epimerase (EC 5.1.3.2, 5.1.3.7), encoded by k141_74_26.

Amino sugar and nucleotide sugar metabolism
- H+ + NADH + UDP-N-acetyl-3-O-(1-carboxyvinyl)-D-glucosamine => NAD+ + UDP-N-acetylmuramate in the cytosol. UAGHD, encoded by k141_29_24.

Peptidoglycan Metabolism
- Undecaprenyl-diphospho-N-acetylmuramoyl-L-alanyl-gamma-D-glutamyl-L-lysyl-D-alanyl-D-alanine + UDP-N-acetyl-D-glucosamine => H+ + Undecaprenyl-diphospho-N-acetylmuramoyl-(N-acetylglucosamine)-L-alanyl-gamma-D-glutamyl-L-lysyl-D-alanyl-D-alanine + UDP in the cytosol. UDP-N-acetylglucosamine-N-acetylmuramyl-(pentapeptide)pyrophosphoryl-undecaprenol N-acetylglucosamine transferase (EC 2.4.1.227), no gene assigned.

UREA CYCLE
- H2O + 2 H+ + Urea => CO2 + 2 Ammonium in the cytosol. Urease (EC 3.5.1.5), encoded by (k141_79_141 and k141_79_142 and k141_79_143) or (k141_79_142 and k141_79_143 and k141_79_146) or (k141_79_144 and k141_79_145 and k141_79_146) or (k141_79_141 and k141_79_142 and k141_79_143 and k141_79_146).

Channel-type facilitator
- Zinc [extracellular space] => Zinc [cytosol]. Cation Diffusion Facilitator (Cdf) Tcdb:2.A.4.2.3, encoded by k141_107_219 or k141_17_38.